Cysteine and methionine metabolism in Pseudomonas aeruginosa UCBPP-PA14
Subsystem of created_PA14 (Linelili/Creation_Pipeline), a genome-scale metabolic model of Pseudomonas aeruginosa UCBPP-PA14. It holds 21 reactions and 18 genes.

- Succinyl-CoA + L-Homoserine → CoA + O-Succinyl-L-homoserine in the cytosol. homoserine O-succinyltransferase (EC 2.3.1.46), encoded by PA14_05080. KEGG R01777.
- Succinate + Cystathionine ⇌ L-Cysteine + O-Succinyl-L-homoserine in the cytosol. O-succinylhomoserine lyase (L-cysteine) (EC 2.5.1.48), encoded by PA14_05230. KEGG R02508.
- L-Cysteine + O-Acetyl-L-homoserine ⇌ Acetate + Cystathionine in the cytosol. O-acetylhomoserine lysase (L-cysteine) (EC 2.5.1.48), encoded by PA14_05230. KEGG R03217.
- L-Serine + Homocysteine ⇌ H2O + Cystathionine in the cytosol. cystathionine b-synthase (EC 4.2.1.22), encoded by PA14_05220. KEGG R01289.
- H2O + Cystathionine → NH3 + L-Cysteine + 2-Oxobutyrate in the cytosol. cystathionine g-lyase (EC 4.4.1.1), encoded by PA14_05230. KEGG R01001.
- H2S + O-Succinyl-L-homoserine → Succinate + H+ + Homocysteine in the cytosol. O-succinylhomoserine lyase (H2S) (EC 2.5.1.48, 4.2.99.9, 2.5.1.-), encoded by PA14_23930. KEGG R01288.
- Homocysteine + 5-Methyltetrahydrofolate ⇌ L-Methionine + Tetrahydrofolate in the cytosol. methionine synthase (EC 2.1.1.13, 2.1.1.14), encoded by PA14_40670. KEGG R00946. *JAB 07/16/14 - corrected subsystem assignment
- L-Glutamate + 4-methylthio 2-oxobutyrate ⇌ 2-Oxoglutarate + L-Methionine in the cytosol. tyrosine transaminase (EC 2.6.1.5, 2.6.1.57), encoded by PA14_53010 or PA14_23500. KEGG R07396.
- H2O + N-Formyl-L-methionine ⇌ Formate + L-Methionine in the cytosol. formylmethionine deformylase (EC 3.5.1.31), encoded by PA14_49870. KEGG R00653.
- O2 + 1,2-dihydroxy-3-keto-5-methylthiopentene ⇌ Formate + CO + 3-Methylthiopropionate in the cytosol. 1,2-dihydroxy-3-keto-5-methylthiopentene dioxygenase (3-methylthiopropionate) (EC 1.13.11.53), encoded by PA14_42730. KEGG R07363.
- L-Phenylalanine + 4-methylthio 2-oxobutyrate ⇌ L-Methionine + 2-oxo-3-p-tolylpropanate in the cytosol. 2-keto-4-methylthiobutyrate transamination, encoded by PA14_23500.
- L-Tyrosine + 4-methylthio 2-oxobutyrate ⇌ L-Methionine + 3-(4-hydroxyphenyl)-2-oxopropanoate in the cytosol. 2-keto-4-methylthiobutyrate transamination, encoded by PA14_23500.
- L-Glutamine + 4-methylthio 2-oxobutyrate ⇌ L-Methionine + 4-carbamoyl-2-oxobutanate in the cytosol. 2-keto-4-methylthiobutyrate transamination (EC 2.6.1.5, 2.6.1.57), encoded by PA14_23500. *ASB 03/24/14 - Change L-Glutamine to L-Glutamate?
- Phosphate + H+ + 5-Methylthioadenosine ⇌ Adenine + methylthioribose-1-phosphate in the cytosol. 5'-methylthioadenosine phosphorylase (EC 2.4.2.28), encoded by PA14_25210. KEGG R01402.
- methylthioribose-1-phosphate ⇌ methylthioribulose-1-phosphate in the cytosol. 5-methylthioribose-1-phosphate isomerase (EC 5.3.1.23), encoded by PA14_23250. KEGG R04420.
- methylthioribulose-1-phosphate → H2O + 2,3-diketo5-methylthio-1-phosphopentane in the cytosol. 5-Methylthio-5-deoxy-D-ribulose 1-phosphate dehydratase (EC 4.2.1.109), encoded by PA14_42740. KEGG R07392.
- H2O + 2,3-diketo5-methylthio-1-phosphopentane ⇌ Phosphate + 2 H+ + 1,2-dihydroxy-3-keto-5-methylthiopentene in the cytosol. enolase-phosphatase E-1 (EC 3.1.3.77), encoded by PA14_42720. KEGG R07395.
- O2 + 1,2-dihydroxy-3-keto-5-methylthiopentene → Formate + H+ + 4-methylthio 2-oxobutyrate in the cytosol. 1,2-dihydroxy-3-keto-5-methylthiopentene dioxygenase (2-keto-4-methylthiobutyrate) (EC 1.13.11.54), encoded by PA14_42730. KEGG R07364.
- Acetyl-CoA + L-Serine → CoA + O-Acetyl-L-serine in the cytosol. serine O-acetyltransferase (EC 2.3.1.30), encoded by PA14_14700 or PA14_54880. KEGG R00586. *JAB 12/07/14 - added PA14 gene (moderately similar sequence)
- H2S + O-Acetyl-L-serine → Acetate + H+ + L-Cysteine in the cytosol. cysteine synthase (EC 2.5.1.47, 2.5.1.65, 4.2.99.8), encoded by PA14_29110 or PA14_52210. KEGG R00897. *JAB 12/04/14 - removed unique PAO1 gene (PA2104)
- MTTL + O-Acetyl-L-homoserine → Acetate + L-Methionine + H+ in the cytosol. O-acetylhomoserine (thiol)-lyase (EC 2.5.1.49), encoded by PA14_66440. KEGG R00651.